2-methylpropene degradation in an organism or community that the file does not name
Subsystem of VYCS01-draft (chinnyy/Gapseq_sponge_MAGs), a genome-scale metabolic model of an organism or community that the file does not name. It holds 21 reactions and 4 genes.

- 2 Acetyl-CoA <=> CoA + Acetoacetyl-CoA in the cytosol. Acetyl-CoA:acetyl-CoA C-acetyltransferase (EC 2.3.1.16, 2.3.1.9), encoded by contig_1_602206_603249 or contig_1_602161_602661. KEGG R00238; MetaNetX MNXR95194.
- NAD + (S)-3-Hydroxybutyryl-CoA <=> H+ + NADH + Acetoacetyl-CoA in the cytosol. (S)-3-Hydroxybutanoyl-CoA:NAD+ oxidoreductase (EC 1.1.1.35), encoded by contig_1_990876_989896. KEGG R01975; MetaNetX MNXR100541.
- Acetyl-CoA + Butyryl-CoA <=> CoA + 3-Oxohexanoyl-CoA in the cytosol. butanoyl-CoA:acetyl-CoA C-butanoyltransferase (EC 2.3.1.16), encoded by contig_1_602206_603249 or contig_1_602161_602661. KEGG R01177; MetaNetX MNXR95196.
- NAD + (S)-Hydroxyhexanoyl-CoA <=> H+ + NADH + 3-Oxohexanoyl-CoA in the cytosol. (S)-Hydroxyhexanoyl-CoA:NAD+ oxidoreductase (EC 1.1.1.35), encoded by contig_1_990876_989896. KEGG R04748; MetaNetX MNXR100543.
- NAD + (S)-3-Hydroxyhexadecanoyl-CoA <=> H+ + NADH + 3-Oxopalmitoyl-CoA in the cytosol. (S)-3-Hydroxyhexadecanoyl-CoA:NAD+ oxidoreductase (EC 1.1.1.35), encoded by contig_1_990876_989896. KEGG R04737; MetaNetX MNXR100548.
- NAD + (S)-3-Hydroxydodecanoyl-CoA <=> H+ + NADH + 3-Oxododecanoyl-CoA in the cytosol. (S)-3-Hydroxydodecanoyl-CoA:NAD+ oxidoreductase (EC 1.1.1.35), encoded by contig_1_990876_989896. KEGG R04741; MetaNetX MNXR100546.
- NAD + (S)-Hydroxydecanoyl-CoA <=> H+ + NADH + 3-Oxodecanoyl-CoA in the cytosol. (S)-Hydroxydecanoyl-CoA:NAD+ oxidoreductase (EC 1.1.1.35), encoded by contig_1_990876_989896. KEGG R04743; MetaNetX MNXR100545.
- NAD + (S)-Hydroxyoctanoyl-CoA <=> H+ + NADH + 3-Oxooctanoyl-CoA in the cytosol. (S)-Hydroxyoctanoyl-CoA:NAD+ oxidoreductase (EC 1.1.1.35), encoded by contig_1_990876_989896. KEGG R04745; MetaNetX MNXR100544.
- NAD + 3alpha,7alpha,24-Trihydroxy-5beta-cholestanoyl-CoA <=> H+ + NADH + 3alpha,7alpha-Dihydroxy-5beta-24-oxocholestanoyl-CoA in the cytosol. 3alpha,7alpha,24-trihydroxy-5beta-cholestanoyl-CoA:NAD+ oxidoreductase (EC 1.1.1.35), encoded by contig_1_990876_989896. KEGG R04810; MetaNetX MNXR109134.
- NAD + 3alpha,7alpha,12alpha,24-Tetrahydroxy-5beta-cholestanoyl-CoA <=> H+ + NADH + 3alpha,7alpha,12alpha-Trihydroxy-5beta-24-oxocholestanoyl-CoA in the cytosol. 3alpha,7alpha,12alpha,24-tetrahydroxy-5beta-cholestanoyl-CoA:NAD+ oxidoreductase (EC 1.1.1.35), encoded by contig_1_990876_989896. KEGG R04812; MetaNetX MNXR109136.
- NAD + (24R,25R)-3alpha,7alpha,12alpha,24-Tetrahydroxy-5beta-cholestan-26- oyl-CoA <=> H+ + NADH + 3alpha,7alpha,12alpha-Trihydroxy-5beta-24-oxocholestanoyl-CoA in the cytosol. 3alpha,7alpha,12alpha,24-tetrahydroxy-5beta-cholestanoyl-CoA:NAD+ oxidoreductase (EC 1.1.1.35), encoded by contig_1_990876_989896.
- NAD + (Hydroxymethylphenyl)succinyl-CoA <=> H+ + NADH + Benzoylsuccinyl-CoA in the cytosol. (3S)-3-Hydroxyacyl-CoA:NAD+ oxidoreductase (EC 1.1.1.35), encoded by contig_1_990876_989896. KEGG R05575; MetaNetX MNXR109693.
- H+ + NADH + 3-Oxoadipyl-CoA => NAD + (3S)-3-Hydroxyadipyl-CoA in the cytosol. (S)-3-hydroxyacyl-CoA:NAD+ oxidoreductase (EC 1.1.1.35), encoded by contig_1_990876_989896. KEGG R06941; MetaNetX MNXR100555.
- NAD + (S)-3-Hydroxyacyl-CoA <=> H+ + NADH + 3-Oxoacyl-CoA in the cytosol. (3S)-3-Hydroxyacyl-CoA:NAD+ oxidoreductase (EC 1.1.1.35), encoded by contig_1_990876_989896. KEGG R01778; MetaNetX MNXR100551.
- H+ + NADH + 3-Oxotetradecanoyl-CoA => NAD + (S)-3-Hydroxytetradecanoyl-CoA in the cytosol. (S)-3-Hydroxytetradecanoyl-CoA:NAD+ oxidoreductase (EC 1.1.1.35), encoded by contig_1_990876_989896. KEGG R04739; MetaNetX MNXR100547.
- NAD + 3-Hydroxy-OPC8-CoA <=> H+ + NADH + 3-Oxo-OPC8-CoA in the cytosol. rxn07680 (EC 1.1.1.35), encoded by contig_1_990876_989896. KEGG R07890; MetaNetX MNXR111473.
- NAD + 3-Hydroxy-OPC6-CoA <=> H+ + NADH + 3-Oxo-OPC6-CoA in the cytosol. rxn07684 (EC 1.1.1.35), encoded by contig_1_990876_989896. KEGG R07894; MetaNetX MNXR111477.
- NAD + 3-Hydroxy-OPC4-CoA <=> H+ + NADH + 3-Oxo-OPC4-CoA in the cytosol. rxn07688 (EC 1.1.1.35), encoded by contig_1_990876_989896. KEGG R07898; MetaNetX MNXR111481.
- NAD + 3-Hydroxy-5-methylhex-4-enoyl-CoA <=> H+ + NADH + 5-Methyl-3-oxo-4-hexenoyl-CoA in the cytosol. 3-hydroxy-5-methylhex-4-enoyl-CoA:NAD+ oxidoreductase (EC 1.1.1.35), encoded by contig_1_990876_989896. KEGG R08094; MetaNetX MNXR111673.
- NAD + (S)-3-Hydroxyoctadecanoyl-CoA => H+ + NADH + 3-Oxostearoyl-CoA in the cytosol. 3-hydroxyacyl-CoA dehydrogenase (3-oxooctadecanoyl-CoA) (EC 1.1.1.35), encoded by contig_1_990876_989896.
- NAD + (2R)-3-hydroxy-2-methylpropanoate <=> H+ + NADH + (2S)-2-methyl-3-oxopropanoate in the cytosol. 3-Hydroxy-2-methylpropanoate:NAD+ oxidoreductase (EC 1.1.1.35), encoded by contig_1_990876_989896 or contig_1_943239_942952.

Genes: contig_1_602206_603249, contig_1_602161_602661, contig_1_990876_989896, contig_1_943239_942952